# Methane metabolism - Methylobacterium sp. CLZ
KEGG pathway mecl00680
Organism: Methylobacterium sp. CLZ (Prokaryotes > Bacteria > Alphaproteobacteria > Methylobacterium)
Genes are placed on KEGG's reference pathway by orthology. The organism may not use every step.
Only part of this genome's gene assignments is listed here.
Class: Metabolism > Energy metabolism

## Formaldehyde assimilation, serine pathway (module M00346, complete in this genome)
1. Glycine => L-Serine. 5,10-Methylenetetrahydrofolate + Glycine + H2O <=> Tetrahydrofolate + L-Serine (R00945, EC 2.1.2.1). Catalysed by glycine hydroxymethyltransferase: CLZ_14630.
2. L-Serine => Hydroxypyruvate. Reaction R00588.
3. Hydroxypyruvate => D-Glycerate. D-Glycerate + NAD+ <=> Hydroxypyruvate + NADH + H+ (R01388, EC 1.1.1.29). Catalysed by glycerate dehydrogenase: CLZ_08115.
4. D-Glycerate => 2-Phospho-D-glycerate. D-Glycerate + ATP <=> 2-Phospho-D-glycerate + ADP (R08572, EC 2.7.1.165). Catalysed by glycerate 2-kinase: CLZ_12530.
5. 2-Phospho-D-glycerate <=> Phosphoenolpyruvate. 2-Phospho-D-glycerate <=> Phosphoenolpyruvate + H2O (R00658, EC 4.2.1.11). Catalysed by enolase 1/2/3: CLZ_12730.
6. Phosphoenolpyruvate => Oxaloacetate. Orthophosphate + Oxaloacetate <=> H2O + Phosphoenolpyruvate + CO2 (R00345, EC 4.1.1.31). Catalysed by phosphoenolpyruvate carboxylase: CLZ_22805.
7. Oxaloacetate => (S)-Malate. (S)-Malate + NAD+ <=> Oxaloacetate + NADH + H+ (R00342, EC 1.1.1.37). Catalysed by malate dehydrogenase: mdh (CLZ_07380).
8. (S)-Malate => L-Malyl-CoA. ATP + (S)-Malate + CoA <=> ADP + Orthophosphate + L-Malyl-CoA (R01256, EC 6.2.1.9). Catalysed by malate-CoA ligase subunit alpha: sucD (CLZ_08135); malate-CoA ligase subunit beta: CLZ_08130.
9. L-Malyl-CoA => Glyoxylate. Reaction R00473.
10. Glyoxylate => Glycine. Reaction R00588.

## Serine biosynthesis, glycerate-3P => serine (module M00020, complete in this genome)
1. 3-Phospho-D-glycerate => 3-Phosphonooxypyruvate. 3-Phospho-D-glycerate + NAD+ <=> 3-Phosphonooxypyruvate + NADH + H+ (R01513, EC 1.1.1.95). Catalysed by D-3-phosphoglycerate dehydrogenase / 2-oxoglutarate reductase: CLZ_02835, serA (CLZ_05510).
2. 3-Phosphonooxypyruvate => O-Phospho-L-serine. O-Phospho-L-serine + 2-Oxoglutarate <=> 3-Phosphonooxypyruvate + L-Glutamate (R04173, EC 2.6.1.52). Catalysed by phosphoserine aminotransferase: CLZ_02830.
3. O-Phospho-L-serine => L-Serine. O-Phospho-L-serine + H2O <=> L-Serine + Orthophosphate (R00582, EC 3.1.3.3). Catalysed by phosphoserine phosphatase: serB (CLZ_12050).

## Methanofuran biosynthesis (module M00935, partly present)
1. D-Glyceraldehyde 3-phosphate => (5-Formylfuran-3-yl)methyl phosphate. (5-Formylfuran-3-yl)methyl phosphate + Orthophosphate + 2 H2O <=> 2 D-Glyceraldehyde 3-phosphate (R10935, EC 4.2.3.153). Catalysed by (5-formylfuran-3-yl)methyl phosphate synthase: CLZ_08355.
2. (5-Formylfuran-3-yl)methyl phosphate => [5-(Aminomethyl)furan-3-yl]methyl phosphate. Reaction R11038.
3. [5-(Aminomethyl)furan-3-yl]methyl phosphate => [5-(Aminomethyl)furan-3-yl]methyl diphosphate. [5-(Aminomethyl)furan-3-yl]methyl phosphate + ATP <=> [5-(Aminomethyl)furan-3-yl]methyl diphosphate + ADP (R11039, EC 2.7.4.31). Catalysed by 5-(aminomethyl)-3-furanmethanol phosphate kinase: CLZ_08350.
4. New starting compound: L-Tyrosine => Tyramine. Reaction R00736.
5. Tyramine => gamma-Glutamyltyramine. Reaction R10902.
6. [5-(Aminomethyl)furan-3-yl]methyl diphosphate + gamma-Glutamyltyramine => (4-{4-[2-(gamma-L-Glutamylamino)ethyl]phenoxymethyl}furan-2-yl)methanamine. [5-(Aminomethyl)furan-3-yl]methyl diphosphate + gamma-Glutamyltyramine <=> (4-{4-[2-(gamma-L-Glutamylamino)ethyl]phenoxymethyl}furan-2-yl)methanamine + Diphosphate (R11040, EC 2.5.1.131). Catalysed by (4-(4-[2-(gamma-L-glutamylamino)ethyl]phenoxymethyl)furan-2-yl)methanamine synthase: CLZ_08315.

## Formaldehyde assimilation, xylulose monophosphate pathway (module M00344, partly present)
1. Formaldehyde => Glycerone. Reaction R01440.
2. Glycerone => Glycerone phosphate. Reaction R01011.
3. Glycerone phosphate <=> D-Fructose 1,6-bisphosphate. D-Fructose 1,6-bisphosphate <=> Glycerone phosphate + D-Glyceraldehyde 3-phosphate (R01068, EC 4.1.2.13). Catalysed by fructose-bisphosphate aldolase, class II: CLZ_10755.
4. D-Fructose 1,6-bisphosphate => D-Fructose 6-phosphate. D-Fructose 1,6-bisphosphate + H2O <=> D-Fructose 6-phosphate + Orthophosphate (R00762, EC 3.1.3.11). Catalysed by fructose-1,6-bisphosphatase I: CLZ_04215; fructose-1,6-bisphosphatase II / sedoheptulose-1,7-bisphosphatase: glpX (CLZ_08720).

## Further reactions
* CO2 => Formylmethanofuran. Formylmethanofuran + 2 Oxidized ferredoxin + H2O <=> Methanofuran + 2 Reduced ferredoxin + CO2 + 2 H+ (R03015, EC 1.2.7.12). Catalysed by formylmethanofuran dehydrogenase subunit A: CLZ_08265; formylmethanofuran dehydrogenase subunit C: CLZ_08255.
* Formylmethanofuran => 5-Formyl-5,6,7,8-tetrahydromethanopterin. Formylmethanofuran + 5,6,7,8-Tetrahydromethanopterin <=> Methanofuran + 5-Formyl-5,6,7,8-tetrahydromethanopterin (R03390, EC 2.3.1.101). Catalysed by formylmethanofuran--tetrahydromethanopterin N-formyltransferase: fhcD (CLZ_08260).
* 5-Formyl-5,6,7,8-tetrahydromethanopterin <=> 5,10-Methenyltetrahydromethanopterin. 5,10-Methenyltetrahydromethanopterin + H2O <=> 5-Formyl-5,6,7,8-tetrahydromethanopterin + H+ (R03464, EC 3.5.4.27). Catalysed by methenyltetrahydromethanopterin cyclohydrolase: CLZ_08290.
* Acetyl phosphate <=> Acetyl-CoA. Acetyl-CoA + Orthophosphate <=> CoA + Acetyl phosphate (R00230, EC 2.3.1.8). Catalysed by phosphate acetyltransferase: CLZ_21845.
* Acetate <=> Acetyl-CoA. ATP + Acetate + CoA <=> AMP + Diphosphate + Acetyl-CoA (R00235, EC 6.2.1.1). Catalysed by acetyl-CoA synthetase: acs (CLZ_11580), CLZ_22210.
* (2R)-3-Sulfolactate => 3-Sulfopyruvate. (2R)-3-Sulfolactate + NAD+ <=> 3-Sulfopyruvate + NADH + H+ (R07136, EC 1.1.1.37). Catalysed by malate dehydrogenase: mdh.
* Methanol => Formaldehyde. Methanol + 2 Ferricytochrome cL <=> Formaldehyde + 2 Ferrocytochrome cL + 2 H+ (R01146, EC 1.1.2.7). Catalysed by methanol dehydrogenase (cytochrome c) subunit 1: CLZ_20460; methanol dehydrogenase (cytochrome c) subunit 2: CLZ_20445.
* L-Serine => 5,10-Methylenetetrahydromethanopterin. L-Serine + 5,6,7,8-Tetrahydromethanopterin <=> 5,10-Methylenetetrahydromethanopterin + Glycine + H2O (R09099, EC 2.1.2.1). Catalysed by glycine hydroxymethyltransferase: CLZ_14630.
* 5,10-Methylenetetrahydromethanopterin => 5,10-Methenyltetrahydromethanopterin. 5,10-Methylenetetrahydromethanopterin + NADP+ <=> 5,10-Methenyltetrahydromethanopterin + NADPH (R08059, EC 1.5.1.-). Catalysed by methylenetetrahydrofolate/methylenetetrahydromethanopterin dehydrogenase (NADP+): CLZ_08120; methylene-tetrahydromethanopterin dehydrogenase: CLZ_08280.
* Formate => CO2. Formate + NAD+ <=> H+ + CO2 + NADH (R00519, EC 1.17.1.9). Catalysed by formate dehydrogenase beta subunit: CLZ_00850.
* Formylmethanofuran => Formate. Formylmethanofuran + H2O <=> Formate + Methanofuran (R08060, EC 1.2.7.12). Catalysed by formylmethanofuran dehydrogenase subunit A: CLZ_08265; formylmethanofuran dehydrogenase subunit C: CLZ_08255.
* 5,6,7,8-Tetrahydromethanopterin + Formaldehyde => 5,10-Methylenetetrahydromethanopterin. 5,6,7,8-Tetrahydromethanopterin + Formaldehyde <=> 5,10-Methylenetetrahydromethanopterin + H2O (R08058, EC 4.2.1.147). Catalysed by 5,6,7,8-tetrahydromethanopterin hydro-lyase: fae (CLZ_06590), fae (CLZ_08305), CLZ_14470.
* Methylamine => N-Methyl-L-glutamate. Methylamine + L-Glutamate <=> Ammonia + N-Methyl-L-glutamate (R01586, EC 2.1.1.21). Catalysed by methylamine---glutamate N-methyltransferase subunit A: CLZ_07310; methylamine---glutamate N-methyltransferase subunit B: CLZ_07305; methylamine---glutamate N-methyltransferase subunit C: CLZ_07300.
* N-Methyl-L-glutamate => Formaldehyde. N-Methyl-L-glutamate + Acceptor + H2O <=> L-Glutamate + Formaldehyde + Reduced acceptor (R00609, EC 1.5.99.5). Catalysed by methylglutamate dehydrogenase subunit A: CLZ_07320; methylglutamate dehydrogenase subunit B: CLZ_07325; methylglutamate dehydrogenase subunit C: CLZ_07330; methylglutamate dehydrogenase subunit D: CLZ_07335.

## Other genes on the map
* CLZ_20430: mxaA protein [K16256]
* CLZ_20425: mxaC protein [K16257]
* CLZ_20420: mxaK protein [K16258]
* CLZ_20415: mxaL protein [K16259]

## Modules complete in this genome
* Serine biosynthesis, glycerate-3P => serine (M00020)
* Formaldehyde assimilation, serine pathway (M00346)
